Pathway: Tryptophan metabolism - Corynebacterium sp. sy039
KEGG pathway cory00380
Organism: Corynebacterium sp. sy039 (Prokaryotes > Bacteria > Actinomycetota > Corynebacterium)
Derived from the reference map by orthology, which does not show that the pathway is active here.
Class: Metabolism > Amino acid metabolism

## Reactions
* 3-Hydroxyanthranilate => Cinnavalininate. 2 3-Hydroxyanthranilate + 4 Oxygen <=> Cinnavalininate + 2 Superoxide + 2 Hydrogen peroxide + 2 H+ (R02670, EC 1.11.1.6). Catalysed by catalase: FQV43_09645.
* (Indol-3-yl)acetamide => Indole-3-acetate. (Indol-3-yl)acetamide + H2O <=> Indole-3-acetate + Ammonia (R03096, EC 3.5.1.4). Catalysed by amidase: FQV43_03370.
* 2-Oxoadipate => Glutaryl-CoA. 2-Oxoadipate + CoA + NAD+ <=> Glutaryl-CoA + CO2 + NADH + H+ (R01933, EC 1.2.1.-). Catalysed by dihydrolipoyl dehydrogenase: lpdA (FQV43_09075).
* Glutaryl-CoA => Crotonoyl-CoA. Glutaryl-CoA + Electron-transferring flavoprotein <=> Crotonoyl-CoA + Reduced electron-transferring flavoprotein + CO2 (R02488, EC 1.3.8.6). Catalysed by glutaryl-CoA dehydrogenase: FQV43_01715, FQV43_02750.
* Crotonoyl-CoA => (S)-3-Hydroxybutanoyl-CoA. (S)-3-Hydroxybutanoyl-CoA <=> Crotonoyl-CoA + H2O (R03026, EC 4.2.1.17). Catalysed by enoyl-CoA hydratase: FQV43_00225.
* Acetoacetyl-CoA => Acetyl-CoA. 2 Acetyl-CoA <=> CoA + Acetoacetyl-CoA (R00238, EC 2.3.1.9). Catalysed by acetyl-CoA C-acetyltransferase: FQV43_01725, FQV43_02755.
